Pathway: Nitrogen metabolism - Flavobacterium psychrophilum FPG101
KEGG pathway fpy00910
Organism: Flavobacterium psychrophilum FPG101 (Prokaryotes > Bacteria > Bacteroidota > Flavobacterium)
Derived from the reference map by orthology, which does not show that the pathway is active here.
Class: Metabolism > Energy metabolism

The biological process of the nitrogen cycle is a complex interplay among different microorganisms catalyzing different reactions, where nitrogen is found in various oxidation states ranging from +5 in nitrate to -3 in ammonia. The core nitrogen cycle involves four reduction pathways and two oxidation pathways. Nitrogen fixation is the process of reducing atmospheric molecular nitrogen to ammonia, a biologically useful reduced form incorporated into amino acids and other vital compounds. The ability of fixing atmospheric nitrogen by the nitrogenase enzyme complex is present in restricted prokaryotes (diazotrophs). The other reduction pathways are assimilatory nitrate reduction and dissimilatory nitrate reduction both for conversion to ammonia, and denitrification. Denitrification is a respiration in which nitrate or nitrite is reduced as a terminal electron acceptor under low oxygen or anoxic conditions, producing gaseous nitrogen compounds (N2, NO and N2O) to the atmosphere. The two oxidation pathways are nitrification and anaerobic ammonium oxidation (anammox). Nitrification is the oxidation of ammonia (NH3) with oxygen into nitrite followed by the oxidation of nitrite into nitrate. The first step is performed by ammonia-oxidizing microorganisms (e.g., Nitrosomonas and Nitrosococcus) and the second step by nitrite-oxidizing microorganisms (e.g., Nitrobacter). Anammox is a biochemical process of oxidizing ammonium (NH4+) into dinitrogen gas (N2) using nitrite as an electron acceptor. It occurs in the anammoxosome, a membrane bound compartment inside the cytoplasm, of anammox bacteria (e.g., Planctomycetes).

Reactions:
- Ammonia => L-Glutamine. ATP + L-Glutamate + Ammonia <=> ADP + Orthophosphate + L-Glutamine (R00253, EC 6.3.1.2). Catalysed by glutamine synthetase: FPG101_08895.
- L-Glutamate <=> Ammonia. L-Glutamate + NADP+ + H2O <=> 2-Oxoglutarate + Ammonia + NADPH + H+ (R00248, EC 1.4.1.4). Catalysed by glutamate dehydrogenase (NADP+): FPG101_01520.
- CO2 => HCO3-. HCO3- + H+ <=> CO2 + H2O (R10092, EC 4.2.1.1). Catalysed by carbonic anhydrase: FPG101_03675.
